# Terpenoid backbone biosynthesis - Limnohabitans sp. INBF002
KEGG pathway limi00900
Organism: Limnohabitans sp. INBF002 (Prokaryotes > Bacteria > Betaproteobacteria > Limnohabitans)
Derived from the reference map by orthology, which does not show that the pathway is active here.
Only part of this genome's gene assignments is listed here.
Class: Metabolism > Metabolism of terpenoids and polyketides

[C5 isoprenoid biosynthesis, non-mevalonate pathway (module M00096, partly present)]
1. D-Glyceraldehyde 3-phosphate + Pyruvate <=> 1-Deoxy-D-xylulose 5-phosphate. Pyruvate + D-Glyceraldehyde 3-phosphate <=> 1-Deoxy-D-xylulose 5-phosphate + CO2 (R05636, EC 2.2.1.7). Catalysed by 1-deoxy-D-xylulose-5-phosphate synthase: dxs (LINBF2_17810).
2. 1-Deoxy-D-xylulose 5-phosphate => 2-C-Methyl-D-erythritol 4-phosphate. 2-C-Methyl-D-erythritol 4-phosphate + NADP+ <=> 1-Deoxy-D-xylulose 5-phosphate + NADPH + H+ (R05688, EC 1.1.1.267). Catalysed by 1-deoxy-D-xylulose-5-phosphate reductoisomerase: dxr (LINBF2_10850).
3. 2-C-Methyl-D-erythritol 4-phosphate => 4-(Cytidine 5'-diphospho)-2-C-methyl-D-erythritol. 2-C-Methyl-D-erythritol 4-phosphate + CTP <=> 4-(Cytidine 5'-diphospho)-2-C-methyl-D-erythritol + Diphosphate (R05633, EC 2.7.7.60). Catalysed by 2-C-methyl-D-erythritol 4-phosphate cytidylyltransferase: ispD (LINBF2_10700).
4. 4-(Cytidine 5'-diphospho)-2-C-methyl-D-erythritol => 2-Phospho-4-(cytidine 5'-diphospho)-2-C-methyl-D-erythritol. 4-(Cytidine 5'-diphospho)-2-C-methyl-D-erythritol + ATP <=> 2-Phospho-4-(cytidine 5'-diphospho)-2-C-methyl-D-erythritol + ADP (R05634, EC 2.7.1.148). Catalysed by 4-diphosphocytidyl-2-C-methyl-D-erythritol kinase: ispE (LINBF2_18710).
5. 2-Phospho-4-(cytidine 5'-diphospho)-2-C-methyl-D-erythritol => 2-C-Methyl-D-erythritol 2,4-cyclodiphosphate. 2-Phospho-4-(cytidine 5'-diphospho)-2-C-methyl-D-erythritol <=> 2-C-Methyl-D-erythritol 2,4-cyclodiphosphate + CMP (R05637, EC 4.6.1.12). Catalysed by 2-C-methyl-D-erythritol 2,4-cyclodiphosphate synthase: ispF (LINBF2_10710).
6. 2-C-Methyl-D-erythritol 2,4-cyclodiphosphate => 1-Hydroxy-2-methyl-2-butenyl 4-diphosphate. 2-C-Methyl-D-erythritol 2,4-cyclodiphosphate + 2 Reduced ferredoxin <=> 1-Hydroxy-2-methyl-2-butenyl 4-diphosphate + H2O + 2 Oxidized ferredoxin (R08689, EC 1.17.7.1). Catalysed by (E)-4-hydroxy-3-methylbut-2-enyl-diphosphate synthase: ispG (LINBF2_11900). Alternatively: 1-Hydroxy-2-methyl-2-butenyl 4-diphosphate + H2O + Oxidized flavodoxin <=> 2-C-Methyl-D-erythritol 2,4-cyclodiphosphate + Reduced flavodoxin (R10859, EC 1.17.7.3). Catalysed by (E)-4-hydroxy-3-methylbut-2-enyl-diphosphate synthase: ispG.
7. 1-Hydroxy-2-methyl-2-butenyl 4-diphosphate => Isopentenyl diphosphate. 1-Hydroxy-2-methyl-2-butenyl 4-diphosphate + 2 Reduced ferredoxin + 2 H+ <=> Isopentenyl diphosphate + 2 Oxidized ferredoxin + H2O (R05884, EC 1.17.7.4). Catalysed by 4-hydroxy-3-methylbut-2-en-1-yl diphosphate reductase: ispH2 (LINBF2_21250).
8. Isopentenyl diphosphate <=> Dimethylallyl diphosphate. Reaction R01123.

[C10-C20 isoprenoid biosynthesis, bacteria (module M00364, partly present)]
1. Dimethylallyl diphosphate + Isopentenyl diphosphate => Geranyl diphosphate. Dimethylallyl diphosphate + Isopentenyl diphosphate <=> Diphosphate + Geranyl diphosphate (R01658, EC 2.5.1.1). Catalysed by farnesyl diphosphate synthase: ispA (LINBF2_17820).
2. Geranyl diphosphate + Isopentenyl diphosphate => trans,trans-Farnesyl diphosphate. Geranyl diphosphate + Isopentenyl diphosphate <=> Diphosphate + trans,trans-Farnesyl diphosphate (R02003, EC 2.5.1.10). Catalysed by farnesyl diphosphate synthase: ispA.
3. trans,trans-Farnesyl diphosphate + Isopentenyl diphosphate => Geranylgeranyl diphosphate. Reaction R02061.

[Further reactions]
- Acetyl-CoA <=> Acetoacetyl-CoA. 2 Acetyl-CoA <=> CoA + Acetoacetyl-CoA (R00238, EC 2.3.1.9). Catalysed by acetyl-CoA C-acetyltransferase: LINBF2_23090.
- 1-Hydroxy-2-methyl-2-butenyl 4-diphosphate => Dimethylallyl diphosphate. Dimethylallyl diphosphate + 2 Oxidized ferredoxin + H2O <=> 1-Hydroxy-2-methyl-2-butenyl 4-diphosphate + 2 Reduced ferredoxin + 2 H+ (R08210, EC 1.17.7.4). Catalysed by 4-hydroxy-3-methylbut-2-en-1-yl diphosphate reductase: ispH2.
- trans,trans-Farnesyl diphosphate => di-trans,poly-cis-Undecaprenyl diphosphate. trans,trans-Farnesyl diphosphate + 8 Isopentenyl diphosphate <=> di-trans,poly-cis-Undecaprenyl diphosphate + 8 Diphosphate (R06447, EC 2.5.1.31). Catalysed by undecaprenyl diphosphate synthase: uppS (LINBF2_02560).
- trans,trans-Farnesyl diphosphate => all-trans-Octaprenyl diphosphate. trans,trans-Farnesyl diphosphate + 5 Isopentenyl diphosphate <=> all-trans-Octaprenyl diphosphate + 5 Diphosphate (R09248, EC 2.5.1.90). Catalysed by octaprenyl-diphosphate synthase: ispB (LINBF2_21930).
